One subsystem of Path2Models BMID000000140269, a genome-scale metabolic model of Pongo abelii: 31 reactions and 46 genes.
The model assigns no subsystems; reactions are grouped by the KEGG pathway of their KEGG reaction, so a group may be only a fragment of its pathway. Arrows are two-way because the pipeline did not curate directions.

1. N-acylsphingosine amidohydrolase, EC 3.5.1.23
   H2O + N-acyl-sphinganine <=> sphinganine + fatty acid anion  (intracellular)
   Genes: ACER3 or ASAH1 or LOC100437539

2. Phytoceramide amidohydrolase, EC 3.5.1.23
   H2O + N-acyl-4-hydroxysphinganine <=> fatty acid anion + 4-hydroxysphinganine  (intracellular)
   Genes: ASAH1 or LOC100437539

3. N-Acylsphingosine amidohydrolase, EC 3.5.1.23
   N-acylsphingosine + H2O <=> sphingosine(1+) + fatty acid anion  (intracellular)
   Genes: ASAH1 or ACER1 or LOC100437539 or ACER2

4. acyl-CoA:sphingosine N-acyltransferase, EC 2.3.1.24
   H(+) + N-acylsphingosine + CoA <=> sphingosine(1+) + acyl-CoA  (intracellular)
   Genes: CERS2 or CERS4 or CERS1 or CERS3 or CERS6 or CERS5

5. acyl-CoA:sphingosine N-acyltransferase, EC 2.3.1.24
   H(+) + CoA + N-acyl-sphinganine <=> sphinganine + acyl-CoA  (intracellular)
   Genes: CERS2 or CERS4 or CERS1 or CERS3 or CERS6 or CERS5

6. acyl-CoA: phytosphingosine N-acyltransferase, EC 2.3.1.24
   CoA + N-acyl-4-hydroxysphinganine <=> acyl-CoA + 4-hydroxysphinganine  (intracellular)
   Genes: ASAH1 or LOC100437539

7. 3-sn-phosphatidate phosphohydrolase, EC 3.1.3.-, 3.1.3.4
   H2O + (2S,3R)-2-azaniumyl-3-hydroxyoctadecyl phosphate <=> sphinganine + phosphate  (intracellular)
   Genes: SGPP1 or SGPP1 or SGPP2 or PLPP2 or PLPP1 or PLPP3

8. Sphinganine:NADP+ 3-oxidoreductase, EC 1.1.1.102
   H(+) + 3-dehydro-D-sphinganine + NADPH <=> sphinganine + NADP(+)  (intracellular)
   Genes: KDSR

9. ATP:sphinganine 1-phosphotransferase, EC 2.7.1.91
   H(+) + (2S,3R)-2-azaniumyl-3-hydroxyoctadecyl phosphate + ADP <=> ATP + sphinganine  (intracellular)
   Genes: SPHK2 or SPHK1

10. 3-sn-phosphatidate phosphohydrolase, EC 3.1.3.-, 3.1.3.4
   H2O + sphingosine 1-phosphate <=> sphingosine(1+) + phosphate  (intracellular)
   Genes: PLPP2 or PLPP1 or PLPP3

11. ATP:sphingosine 1-phosphotransferase, EC 2.7.1.91
   H(+) + sphingosine 1-phosphate + ADP <=> sphingosine(1+) + ATP  (intracellular)
   Genes: SPHK2 or SPHK1

12. R06519, EC 1.14.-.-
   AH2 + dioxygen + N-acyl-sphinganine <=> N-acylsphingosine + 2 H2O + an oxidized electron acceptor  (intracellular)
   Genes: DEGS1 or DEGS2

13. Sphingomyelin cholinephosphohydrolase, EC 3.1.4.12, 3.1.4.3
   H2O + N-acyl-sphingosylphosphocholine <=> H(+) + N-acylsphingosine + choline phosphate  (intracellular)
   Genes: SMPD1 or SMPD4 or SMPD3 or SMPD2 or ENPP7 or SGMS1 or SGMS2

14. ATP:ceramide 1-phosphotransferase, EC 2.7.1.138
   H(+) + ADP + ceramide phosphate <=> N-acylsphingosine + ATP  (intracellular)
   Genes: CERK

15. 3-sn-phosphatidate phosphohydrolase, EC 3.1.3.-, 3.1.3.4
   H2O + ceramide phosphate <=> N-acylsphingosine + phosphate  (intracellular)
   Genes: PLPP2 or PLPP1 or PLPP3

16. UDP-galactose:N-acylsphingosine D-galactosyltransferase, EC 2.4.1.47
   H(+) + UDP + D-galactosyl-N-acylsphingosine <=> N-acylsphingosine + UDP-alpha-D-galactose  (intracellular)
   Genes: UGT8 or UGT8 or GALC

17. D-Glucosyl-N-acylsphingosine glucohydrolase, EC 3.2.1.45, 3.2.1.62
   H2O + beta-D-glucosyl-(1<->1)-ceramide <=> N-acylsphingosine + D-glucopyranose  (intracellular)
   Genes: GBA1 or UGCG

18. UDP-glucose:N-acylsphingosine D-glucosyltransferase, EC 2.4.1.80
   H(+) + UDP + beta-D-glucosyl-(1<->1)-ceramide <=> N-acylsphingosine + UDP-D-glucose(2-)  (intracellular)
   Genes: UGCG or GBA1

19. D-galactosyl-N-acylsphingosine galactohydrolase, EC 3.2.1.46, 3.2.1.62
   H2O + D-galactosyl-N-acylsphingosine <=> N-acylsphingosine + D-galactopyranose  (intracellular)
   Genes: GALC or UGT8 or UGT8

20. ceramide:phosphatidylcholine cholinephosphotransferase, EC 2.7.8.27, 2.7.8.3
   N-acylsphingosine + a 1,2-diacyl-sn-glycero-3-phosphocholine <=> N-acyl-sphingosylphosphocholine + 1,2-diacyl-sn-glycerol  (intracellular)
   Genes: SGMS1 or SGMS2 or SMPD1 or SMPD4 or SMPD3 or SMPD2 or ENPP7

21. CDP-choline:N-acylsphingosine cholinephosphotransferase, EC 2.7.8.3
   H(+) + CMP + N-acyl-sphingosylphosphocholine <=> N-acylsphingosine + CDP-choline(1-)  (intracellular)
   Genes: SMPD1 or SMPD4 or SMPD3 or SGMS1 or SGMS2 or SMPD2 or ENPP7

22. Digalactosylceramide galactohydrolase, EC 3.2.1.22
   H2O + lactosyl-N-acylsphingosine <=> D-galactosyl-N-acylsphingosine + D-galactopyranose  (intracellular)
   Genes: GLA

23. 3'-Phosphoadenylylsulfate:galactosylceramide 3'-sulfotransferase, EC 2.8.2.11
   galactosylceramide sulfate + adenosine 3',5'-bisphosphate <=> 3'-phosphoadenosine-5'-phosphosulfate + D-galactosyl-N-acylsphingosine  (intracellular)
   Genes: GAL3ST1

24. Acylneuraminyl hydrolase, EC 3.2.1.18
   H2O + GM4 <=> H(+) + N-acetylneuraminate + D-galactosyl-N-acylsphingosine  (intracellular)
   Genes: NEU3 or NEU1 or NEU4 or NEU2

25. Sulfatide sulfohydrolase, EC 3.1.6.1, 3.1.6.8
   2 H(+) + D-galactosyl-N-acylsphingosine + sulfate <=> galactosylceramide sulfate + H2O  (intracellular)
   Genes: ARSA

26. 3'-Phosphoadenylylsulfate:digalactosylceramide 3'-sulfotransferase, EC 2.8.2.11
   lactosyl-N-acylsphingosine + 3'-phosphoadenosine-5'-phosphosulfate <=> adenosine 3',5'-bisphosphate + Digalactosylceramidesulfate  (intracellular)
   Genes: GAL3ST1

27. R06099, EC 3.2.1.23
   H2O + lactosyl-N-acylsphingosine <=> beta-D-glucosyl-(1<->1)-ceramide + D-galactopyranose  (intracellular)
   Genes: GLB1 or B4GALT6

28. UDP-galactose:beta-D-glucosyl-(1<->1)-ceramide beta-1,4-galactosyltransferase, EC 2.4.1.274, 2.4.1.275
   H(+) + UDP + lactosyl-N-acylsphingosine <=> beta-D-glucosyl-(1<->1)-ceramide + UDP-alpha-D-galactose  (intracellular)
   Genes: B4GALT6 or GLB1

29. Palmitoyl-CoA:L-serine C-palmitoyltransferase (decarboxylating), EC 2.3.1.50
   H(+) + L-serine + palmitoyl-CoA <=> CoA + CO(2) + 3-dehydro-D-sphinganine  (intracellular)
   Genes: SPTLC1 or SPTLC3 or SPTLC2

30. Sphinganine-1-phosphate pamlmitaldehyde-lyase, EC 4.1.2.27
   (2S,3R)-2-azaniumyl-3-hydroxyoctadecyl phosphate <=> phosphoethanolamine + hexadecanal  (intracellular)
   Genes: SGPL1

31. sphingosine-1-phosphate palmitaldehyde-lyase (phosphoethanolamine-forming), EC 4.1.2.-, 4.1.2.27
   trans-hexadec-2-enal + phosphoethanolamine <=> sphingosine 1-phosphate  (intracellular)
   Genes: SGPL1

Subsystem: Sphingolipid metabolism